One subsystem of Path2Models BMID000000142209, a genome-scale metabolic model of Shimwellia blattae (strain ATCC 29907 / DSM 4481 / JCM 1650 / NBRC 105725 / CDC 9005-74): 3 reactions and 3 genes.
The model assigns no subsystems; reactions are grouped by the KEGG pathway of their KEGG reaction, so a group may be only a fragment of its pathway. Arrows are two-way because the pipeline did not curate directions.

- 3-methyl-2-oxobutanoate + L-glutamate <-> L-valine zwitterion + 2-oxoglutarate in the intracellular. L-Valine:2-oxoglutarate aminotransferase (EC 2.6.1.42, 2.6.1.6), encoded by EBL_c38120 or EBL_c01120 or EBL_c12640.
- 2-oxoglutarate + L-isoleucine zwitterion <-> (S)-3-methyl-2-oxovalerate + L-glutamate in the intracellular. L-Isoleucine:2-oxoglutarate aminotransferase (EC 2.6.1.42, 2.6.1.67), encoded by EBL_c38120.
- 4-methyl-2-oxopentanoate + L-glutamate <-> L-leucine zwitterion + 2-oxoglutarate in the intracellular. L-Leucine:2-oxoglutarate aminotransferase (EC 2.6.1.42, 2.6.1.6, 2.6.1.67), encoded by EBL_c38120.

Subsystem: Glucosinolate biosynthesis